Cardiolipin Biosynthesis CL(18:0/18:1(11Z)/18:1(11Z)/20:5(5Z,8Z,11Z,14Z,17Z)) (SMP0084530, PW085548)

Organism: Caenorhabditis elegans
Category: Metabolite Pathway / Metabolic

Description
Cardiolipin (CL) is an important component of the inner mitochondrial membrane where it constitutes about 20% of the total lipid composition. It is essential for the optimal function of numerous enzymes that are involved in mitochondrial energy metabolism (Wikipedia). Cardiolipin biosynthesis occurs mainly in the mitochondria, but there also exists an alternative synthesis route for CDP-diacylglycerol that takes place in the endoplasmic reticulum. This second route may supplement this pathway. All membrane-localized enzymes are coloured dark green in the image. First, dihydroxyacetone phosphate (or glycerone phosphate) from glycolysis is used by the cytosolic enzyme glycerol-3-phosphate dehydrogenase [NAD(+)] to synthesize sn-glycerol 3-phosphate. Second, the mitochondrial outer membrane enzyme glycerol-3-phosphate acyltransferase esterifies an acyl-group to the sn-1 position of sn-glycerol 3-phosphate to form 1-acyl-sn-glycerol 3-phosphate (lysophosphatidic acid or LPA). Third, the enzyme 1-acyl-sn-glycerol-3-phosphate acyltransferase converts LPA into phosphatidic acid (PA or 1,2-diacyl-sn-glycerol 3-phosphate) by esterifying an acyl-group to the sn-2 position of the glycerol backbone. PA is then transferred to the inner mitochondrial membrane to continue cardiolipin synthesis. Fourth, magnesium-dependent phosphatidate cytidylyltransferase catalyzes the conversion of PA into CDP-diacylglycerol. Fifth, CDP-diacylglycerol--glycerol-3-phosphate 3-phosphatidyltransferase synthesizes phosphatidylglycerophosphate (PGP). Sixth, phosphatidylglycerophosphatase and protein-tyrosine phosphatase dephosphorylates PGP to form phosphatidylglycerol (PG). Last, cardiolipin synthase catalyzes the synthesis of cardiolipin by transferring a phosphatidyl group from a second CDP-diacylglycerol to PG.

Reactions and transport
1. NADH + Dihydroxyacetone phosphate + Hydrogen Ion => NAD + Glycerol 3-phosphate; enzyme: Glycerol-3-phosphate dehydrogenase [NAD(+)], cytoplasmic (gpdh-2)
2. Stearoyl-CoA + Glycerol 3-phosphate => Coenzyme A + LPA(18:0/0:0); enzyme: Probable glycerol-3-phosphate acyltransferase, mitochondrial (acl-6)
3. LPA(18:0/0:0) + cis-Vaccenoyl-CoA => Coenzyme A + PA(18:0/18:1(11Z)); enzyme: Putative 1-acyl-sn-glycerol-3-phosphate acyltransferase acl-1 (acl-1)
4. Transport: PA(18:0/18:1(11Z)) [Mitochondrial Outer Membrane] => PA(18:0/18:1(11Z)) [Mitochondrial Inner Membrane]
5. Cytidine triphosphate + PA(18:0/18:1(11Z)) => CDP-DG(18:0/18:1(11Z)) + Pyrophosphate; enzyme: Phosphatidate cytidylyltransferase (cdgs-1); EC 2.7.7.41
6. CDP-DG(18:0/18:1(11Z)) + Glycerol 3-phosphate => Cytidine monophosphate + PGP(18:0/18:1(11Z)); enzyme: CDP-diacylglycerol--glycerol-3-phosphate 3-phosphatidyltransferase (pgs-1); EC 2.7.8.5
7. Water + PGP(18:0/18:1(11Z)) => PG(18:0/18:1(11Z)) + Phosphate; enzyme: Uncharacterized protein (F13D11.3)
8. CDP-DG(18:1(11Z)/20:5(5Z,8Z,11Z,14Z,17Z)) + PG(18:0/18:1(11Z)) => Cytidine monophosphate + CL(18:0/18:1(11Z)/18:1(11Z)/20:5(5Z,8Z,11Z,14Z,17Z)); enzyme: Probable cardiolipin synthase (CMP-forming) (crls-1)

Linked pathways
Glycolysis via Dihydroxyacetone phosphate

Proteins
Probable glycerol-3-phosphate dehydrogenase 2 (gpdh-2, P34517); Probable cardiolipin synthase (CMP-forming) (crls-1, O01916); Uncharacterized protein (F13D11.3, Q19388); CDP-diacylglycerol--glycerol-3-phosphate 3-phosphatidyltransferase (pgs-1, Q9BL79); Phosphatidate cytidylyltransferase (cdgs-1, P53439); Putative 1-acyl-sn-glycerol-3-phosphate acyltransferase acl-1 (acl-1, Q93841); Probable glycerol-3-phosphate acyltransferase, mitochondrial (acl-6, Q22949)

Metabolites
CDP-DG(18:0/18:1(11Z)); CDP-DG(18:1(11Z)/20:5(5Z,8Z,11Z,14Z,17Z)); CL(18:0/18:1(11Z)/18:1(11Z)/20:5(5Z,8Z,11Z,14Z,17Z)); Coenzyme A; Cytidine monophosphate; Cytidine triphosphate; Dihydroxyacetone phosphate; Glycerol 3-phosphate; Hydrogen Ion; LPA(18:0/0:0); NAD; NADH; PA(18:0/18:1(11Z)); PG(18:0/18:1(11Z)); PGP(18:0/18:1(11Z)); Phosphate; Pyrophosphate; Stearoyl-CoA; Water; cis-Vaccenoyl-CoA

References
PMID 22409430, PMID 28978773, PMID 26121959, PMID 7906398, PMID 9851916, PMID 24449268